A KEGG organism pathway
Organism: Staphylococcus aureus subsp. aureus ST228/10497 (MRSA) (Prokaryotes > Bacteria > Bacilli > Staphylococcus) (part 4 of 6)
Genes are placed on KEGG's reference pathway by orthology. The organism may not use every step.

[Further reactions]
Tetradecanoyl-[acp] + Malonyl-[acyl-carrier protein] <=> 3-Oxohexadecanoyl-[acp]. Tetradecanoyl-[acp] + Malonyl-[acyl-carrier protein] <=> 3-Oxohexadecanoyl-[acp] + CO2 + Acyl-carrier protein (R04968, EC 2.3.1.179). Catalysed by 3-oxoacyl-[acyl-carrier-protein] synthase II: SAI2T2_1006920.
3-Oxohexadecanoyl-[acp] <=> (3R)-3-Hydroxypalmitoyl-[acyl-carrier protein]. (3R)-3-Hydroxypalmitoyl-[acyl-carrier protein] + NADP+ <=> 3-Oxohexadecanoyl-[acp] + NADPH + H+ (R04543, EC 1.1.1.100). Catalysed by 3-oxoacyl-[acyl-carrier protein] reductase: fabG, SAI2T2_1009220.
trans-Hexadec-2-enoyl-[acp] <=> Hexadecanoyl-[acp]. Hexadecanoyl-[acp] + NAD+ <=> trans-Hexadec-2-enoyl-[acp] + NADH + H+ (R04969, EC 1.3.1.9). Catalysed by enoyl-[acyl-carrier protein] reductase I: fabI.
trans-Hexadec-2-enoyl-[acp] <=> Hexadecanoyl-[acp]. Hexadecanoyl-[acp] + NADP+ <=> trans-Hexadec-2-enoyl-[acp] + NADPH + H+ (R04970, EC 1.3.1.10). Catalysed by enoyl-[acyl-carrier protein] reductase I: fabI.
(S)-3-Hydroxyhexadecanoyl-CoA <=> 3-Oxopalmitoyl-CoA. (S)-3-Hydroxyhexadecanoyl-CoA + NAD+ <=> 3-Oxopalmitoyl-CoA + NADH + H+ (R04737, EC 1.1.1.35). Catalysed by 3-hydroxyacyl-CoA dehydrogenase: SAI2T2_1001770.
3-Oxopalmitoyl-CoA <=> Tetradecanoyl-CoA + Acetyl-CoA. Tetradecanoyl-CoA + Acetyl-CoA <=> CoA + 3-Oxopalmitoyl-CoA (R03991, EC 2.3.1.16). Catalysed by acetyl-CoA acyltransferase: SAI2T2_1001760.
(S)-3-Hydroxytetradecanoyl-CoA <=> 3-Oxotetradecanoyl-CoA. (S)-3-Hydroxytetradecanoyl-CoA + NAD+ <=> 3-Oxotetradecanoyl-CoA + NADH (R04739, EC 1.1.1.35). Catalysed by 3-hydroxyacyl-CoA dehydrogenase: SAI2T2_1001770.
3-Oxotetradecanoyl-CoA <=> Lauroyl-CoA + Acetyl-CoA. Lauroyl-CoA + Acetyl-CoA <=> CoA + 3-Oxotetradecanoyl-CoA (R03858, EC 2.3.1.16). Catalysed by acetyl-CoA acyltransferase: SAI2T2_1001760.
(S)-3-Hydroxydodecanoyl-CoA <=> 3-Oxododecanoyl-CoA. (S)-3-Hydroxydodecanoyl-CoA + NAD+ <=> 3-Oxododecanoyl-CoA + NADH + H+ (R04741, EC 1.1.1.35). Catalysed by 3-hydroxyacyl-CoA dehydrogenase: SAI2T2_1001770.
3-Oxododecanoyl-CoA <=> Decanoyl-CoA + Acetyl-CoA. Decanoyl-CoA + Acetyl-CoA <=> CoA + 3-Oxododecanoyl-CoA (R04742, EC 2.3.1.16). Catalysed by acetyl-CoA acyltransferase: SAI2T2_1001760.
(S)-Hydroxydecanoyl-CoA <=> 3-Oxodecanoyl-CoA. (S)-Hydroxydecanoyl-CoA + NAD+ <=> 3-Oxodecanoyl-CoA + NADH + H+ (R04743, EC 1.1.1.35). Catalysed by 3-hydroxyacyl-CoA dehydrogenase: SAI2T2_1001770.
3-Oxodecanoyl-CoA <=> Octanoyl-CoA + Acetyl-CoA. Octanoyl-CoA + Acetyl-CoA <=> CoA + 3-Oxodecanoyl-CoA (R03778, EC 2.3.1.16). Catalysed by acetyl-CoA acyltransferase: SAI2T2_1001760.
(S)-3-Hydroxyoctanoyl-CoA <=> 3-Oxooctanoyl-CoA. (S)-3-Hydroxyoctanoyl-CoA + NAD+ <=> 3-Oxooctanoyl-CoA + NADH + H+ (R04745, EC 1.1.1.35). Catalysed by 3-hydroxyacyl-CoA dehydrogenase: SAI2T2_1001770.
3-Oxooctanoyl-CoA <=> Hexanoyl-CoA + Acetyl-CoA. Hexanoyl-CoA + Acetyl-CoA <=> CoA + 3-Oxooctanoyl-CoA (R04747, EC 2.3.1.16). Catalysed by acetyl-CoA acyltransferase: SAI2T2_1001760.
(S)-Hydroxyhexanoyl-CoA <=> 3-Oxohexanoyl-CoA. (S)-Hydroxyhexanoyl-CoA + NAD+ <=> 3-Oxohexanoyl-CoA + NADH + H+ (R04748, EC 1.1.1.35). Catalysed by 3-hydroxyacyl-CoA dehydrogenase: SAI2T2_1001770.
3-Oxohexanoyl-CoA <=> Butanoyl-CoA + Acetyl-CoA. Acetyl-CoA + Butanoyl-CoA <=> CoA + 3-Oxohexanoyl-CoA (R01177, EC 2.3.1.16, 2.3.1.9). Catalysed by acetyl-CoA C-acetyltransferase: SAI2T2_1002720, SAI2T2_1004470; acetyl-CoA acyltransferase: SAI2T2_1001760.
(S)-3-Hydroxybutanoyl-CoA <=> Acetoacetyl-CoA. (S)-3-Hydroxybutanoyl-CoA + NAD+ <=> Acetoacetyl-CoA + NADH + H+ (R01975, EC 1.1.1.35). Catalysed by 3-hydroxyacyl-CoA dehydrogenase: SAI2T2_1001770.
Propenoyl-CoA <=> Propanoyl-CoA. Propanoyl-CoA + NADP+ <=> Propenoyl-CoA + NADPH + H+ (R00919, EC 1.3.1.-). Catalysed by acrylyl-CoA reductase (NADPH): SAI2T2_1017590.
Catechol <=> 2-Hydroxymuconate semialdehyde. Catechol + Oxygen <=> 2-Hydroxymuconate semialdehyde (R00816, EC 1.13.11.2). Catalysed by catechol 2,3-dioxygenase: SAI2T2_1018780.
Acetaldehyde <=> Acetyl-CoA. Acetaldehyde + CoA + NAD+ <=> Acetyl-CoA + NADH + H+ (R00228, EC 1.2.1.10). Catalysed by acetaldehyde dehydrogenase / alcohol dehydrogenase: adhE (SAI2T2_1001030).
4-Methylcatechol <=> 2-Hydroxy-5-methyl-cis,cis-muconic semialdehyde. 4-Methylcatechol + Oxygen <=> 2-Hydroxy-5-methyl-cis,cis-muconic semialdehyde (R05295, EC 1.13.11.2). Catalysed by catechol 2,3-dioxygenase: SAI2T2_1018780.
3-Oxo-OPC8-CoA <=> OPC6-CoA. OPC6-CoA + Acetyl-CoA <=> CoA + 3-Oxo-OPC8-CoA (R07891, EC 2.3.1.16). Catalysed by acetyl-CoA acyltransferase: SAI2T2_1001760.
3-Oxo-OPC6-CoA <=> OPC4-CoA. OPC4-CoA + Acetyl-CoA <=> CoA + 3-Oxo-OPC6-CoA (R07895, EC 2.3.1.16). Catalysed by acetyl-CoA acyltransferase: SAI2T2_1001760.
3-Oxo-OPC4-CoA <=> (+)-7-Isojasmonic acid CoA. (+)-7-Isojasmonic acid CoA + Acetyl-CoA <=> CoA + 3-Oxo-OPC4-CoA (R07899, EC 2.3.1.16). Catalysed by acetyl-CoA acyltransferase: SAI2T2_1001760.
Pyruvate <=> Oxaloacetate. ATP + Pyruvate + HCO3- <=> ADP + Orthophosphate + Oxaloacetate (R00344, EC 6.4.1.1). Catalysed by pyruvate carboxylase: pycA (SAI2T2_1007940).
2-Oxoglutarate <=> L-Glutamate. L-Glutamate + NADP+ + H2O <=> 2-Oxoglutarate + Ammonia + NADPH + H+ (R00248, EC 1.4.1.13). Catalysed by glutamate synthase (NADPH) large chain: gltB (SAI2T2_1003450); glutamate synthase (NADPH) small chain: gltD (SAI2T2_1003460).
D-Erythrose 4-phosphate + Glycerone phosphate <=> Sedoheptulose 1,7-bisphosphate. Sedoheptulose 1,7-bisphosphate <=> Glycerone phosphate + D-Erythrose 4-phosphate (R01829, EC 4.1.2.13). Catalysed by fructose-bisphosphate aldolase, class I: fda; fructose-bisphosphate aldolase, class II: SAI2T2_1015660.
5'-Methylthioadenosine <=> 5-Methylthio-D-ribose. 5'-Methylthioadenosine + H2O <=> Adenine + 5-Methylthio-D-ribose (R01401, EC 3.2.2.9). Catalysed by adenosylhomocysteine nucleosidase: pfs.
5'-Methylthioadenosine <=> S-Methyl-5-thio-D-ribose 1-phosphate. 5'-Methylthioadenosine + Orthophosphate <=> Adenine + S-Methyl-5-thio-D-ribose 1-phosphate (R01402, EC 2.4.2.28). Catalysed by purine-nucleoside/S-methyl-5'-thioadenosine phosphorylase / adenosine deaminase: SAI2T2_1008450.
CTP + D-Ribitol 5-phosphate <=> CDP-ribitol. CTP + D-Ribitol 5-phosphate <=> Diphosphate + CDP-ribitol (R02921, EC 2.7.7.40). Catalysed by D-ribitol-5-phosphate cytidylyltransferase: ispD1 (SAI2T2_1001920), ispD_2 (SAI2T2_1001960).
Glutaryl-CoA <=> Crotonoyl-CoA. Glutaryl-CoA + Electron-transferring flavoprotein <=> Crotonoyl-CoA + Reduced electron-transferring flavoprotein + CO2 (R02488, EC 1.3.8.6). Catalysed by glutaryl-CoA dehydrogenase: fadD (SAI2T2_1001780).
Hydroxypyruvate <=> D-Glycerate. D-Glycerate + NAD+ <=> Hydroxypyruvate + NADH + H+ (R01388, EC 1.1.1.26). Catalysed by glyoxylate reductase: SAI2T2_1006550.
D-Glycerate <=> 2-Phospho-D-glycerate. D-Glycerate + ATP <=> 2-Phospho-D-glycerate + ADP (R08572, EC 2.7.1.165). Catalysed by glycerate 2-kinase: SAI2T2_1005780, glxK (SAI2T2_1018060).
2-Phosphoglycolate <=> Glycolate. 2-Phosphoglycolate + H2O <=> Glycolate + Orthophosphate (R01334, EC 3.1.3.18). Catalysed by phosphoglycolate phosphatase: SAI2T2_1004260, SAI2T2_1004440.
Uridine <=> alpha-D-Ribose 1-phosphate. Uridine + Orthophosphate <=> Uracil + alpha-D-Ribose 1-phosphate (R01876, EC 2.4.2.2). Catalysed by pyrimidine-nucleoside phosphorylase: pdp (SAI2T2_1015760).
Guanosine <=> alpha-D-Ribose 1-phosphate. Guanosine + Orthophosphate <=> Guanine + alpha-D-Ribose 1-phosphate (R02147, EC 2.4.2.1). Catalysed by purine-nucleoside phosphorylase: SAI2T2_1000910, deoD (SAI2T2_1015780); purine-nucleoside/S-methyl-5'-thioadenosine phosphorylase / adenosine deaminase: SAI2T2_1008450.
Adenylyl-[sulfur-carrier protein] <=> Thiocarboxy-[sulfur-carrier protein]. [Enzyme]-S-sulfanylcysteine + Adenylyl-[sulfur-carrier protein] + Reduced acceptor <=> AMP + Thiocarboxy-[sulfur-carrier protein] + [Enzyme]-cysteine + Acceptor (R07461, EC 2.8.1.4). Catalysed by tRNA uracil 4-sulfurtransferase: thiI (SAI2T2_1012550).
4-Amino-5-hydroxymethyl-2-methylpyrimidine diphosphate + 2-(2-Carboxy-4-methylthiazol-5-yl)ethyl phosphate <=> Thiamin monophosphate. 4-Amino-5-hydroxymethyl-2-methylpyrimidine diphosphate + 2-(2-Carboxy-4-methylthiazol-5-yl)ethyl phosphate <=> Thiamin monophosphate + Diphosphate + CO2 (R10712, EC 2.5.1.3). Catalysed by thiamine-phosphate pyrophosphorylase: thiE.
2-Methoxy-6-all-trans-polyprenyl-1,4-benzoquinol <=> 5-Methoxy-2-methyl-3-(all-trans-polyprenyl)benzene-1,4-diol. S-Adenosyl-L-methionine + 2-Methoxy-6-all-trans-polyprenyl-1,4-benzoquinol <=> S-Adenosyl-L-homocysteine + 5-Methoxy-2-methyl-3-(all-trans-polyprenyl)benzene-1,4-diol (R09737, EC 2.1.1.201). Catalysed by demethylmenaquinone methyltransferase / 2-methoxy-6-polyprenyl-1,4-benzoquinol methylase: ubiE.
Xylitol <=> D-Xylulose. Xylitol + NAD+ <=> D-Xylulose + NADH + H+ (R01896, EC 1.1.1.14). Catalysed by L-iditol 2-dehydrogenase: SAI2T2_1001900, SAI2T2_1001910.
N-Succinyl-LL-2,6-diaminoheptanedioate <=> LL-2,6-Diaminoheptanedioate. N-Succinyl-LL-2,6-diaminoheptanedioate + H2O <=> Succinate + LL-2,6-Diaminoheptanedioate (R02734, EC 3.5.1.18). Catalysed by succinyl-diaminopimelate desuccinylase: SAI2T2_1012880.
3-Oxoadipyl-CoA <=> Succinyl-CoA. Succinyl-CoA + Acetyl-CoA <=> CoA + 3-Oxoadipyl-CoA (R00829, EC 2.3.1.16). Catalysed by acetyl-CoA acyltransferase: SAI2T2_1001760.
Nicotinate D-ribonucleotide <=> Deamino-NAD+. ATP + Nicotinate D-ribonucleotide <=> Diphosphate + Deamino-NAD+ (R03005, EC 2.7.7.18). Catalysed by nicotinate-nucleotide adenylyltransferase: nadD (SAI2T2_1011610).
Deamino-NAD+ <=> NAD+. ATP + Deamino-NAD+ + Ammonia <=> AMP + Diphosphate + NAD+ (R00189, EC 6.3.1.5). Catalysed by NAD+ synthase: nadE (SAI2T2_1014510).
L-Leucine <=> 4-Methyl-2-oxopentanoate. L-Leucine + 2-Oxoglutarate <=> 4-Methyl-2-oxopentanoate + L-Glutamate (R01090, EC 2.6.1.42). Catalysed by branched-chain amino acid aminotransferase: ilvE.
4-Methyl-2-oxopentanoate + Thiamin diphosphate <=> 3-Methyl-1-hydroxybutyl-ThPP + CO2 (R07601, EC 1.2.4.4). Catalysed by 2-oxoisovalerate dehydrogenase E1 component subunit alpha: bfmBAA (SAI2T2_1011050); 2-oxoisovalerate dehydrogenase E1 component subunit beta: bfmBAB (SAI2T2_1011040).
3-Methyl-1-hydroxybutyl-ThPP + Enzyme N6-(lipoyl)lysine <=> [Dihydrolipoyllysine-residue (2-methylpropanoyl)transferase] S-(3-methylbutanoyl)dihydrolipoyllysine + Thiamin diphosphate (R07602, EC 1.2.4.4). Catalysed by 2-oxoisovalerate dehydrogenase E1 component subunit alpha: bfmBAA; 2-oxoisovalerate dehydrogenase E1 component subunit beta: bfmBAB.
[Dihydrolipoyllysine-residue (2-methylpropanoyl)transferase] S-(3-methylbutanoyl)dihydrolipoyllysine <=> 3-Methylbutanoyl-CoA + Enzyme N6-(dihydrolipoyl)lysine. 3-Methylbutanoyl-CoA + Enzyme N6-(dihydrolipoyl)lysine <=> CoA + [Dihydrolipoyllysine-residue (2-methylpropanoyl)transferase] S-(3-methylbutanoyl)dihydrolipoyllysine (R04097, EC 2.3.1.168). Catalysed by 2-oxoisovalerate dehydrogenase E2 component (dihydrolipoyl transacylase): bmfBB (SAI2T2_1011030).
D-Fructose 6-phosphate <=> D-Mannose 6-phosphate. D-Mannose 6-phosphate <=> D-Fructose 6-phosphate (R00772, EC 5.3.1.8). Catalysed by mannose-6-phosphate isomerase: pmi2 (SAI2T2_1015800), pmi (SAI2T2_1019800).
4-(Cytidine 5'-diphospho)-2-C-methyl-D-erythritol <=> 2-Phospho-4-(cytidine 5'-diphospho)-2-C-methyl-D-erythritol. 4-(Cytidine 5'-diphospho)-2-C-methyl-D-erythritol + ATP <=> 2-Phospho-4-(cytidine 5'-diphospho)-2-C-methyl-D-erythritol + ADP (R05634, EC 2.7.1.148). Catalysed by 4-diphosphocytidyl-2-C-methyl-D-erythritol kinase: ispE (SAI2T2_1003680).
Indoleglycerol phosphate <=> Indole. Indoleglycerol phosphate <=> Indole + D-Glyceraldehyde 3-phosphate (R02340, EC 4.2.1.20). Catalysed by tryptophan synthase alpha chain: trpA; tryptophan synthase beta chain: trpB.
Acetate <=> Acetyl-CoA. ATP + Acetate + CoA <=> AMP + Diphosphate + Acetyl-CoA (R00235, EC 6.2.1.1). Catalysed by acetyl-CoA synthetase: acs (SAI2T2_1012720), SAI2T2_1019490.
5,10-Methylenetetrahydrofolate <=> 5-Methyltetrahydrofolate. 5-Methyltetrahydrofolate + NAD+ <=> 5,10-Methylenetetrahydrofolate + NADH + H+ (R07168, EC 1.5.1.54). Catalysed by methionine synthase / methylenetetrahydrofolate reductase (NADH): SAI2T2_1002750.
Adenosine <=> Inosine. Adenosine + H2O <=> Inosine + Ammonia (R01560, EC 3.5.4.4). Catalysed by purine-nucleoside/S-methyl-5'-thioadenosine phosphorylase / adenosine deaminase: SAI2T2_1008450.
Inosine <=> Hypoxanthine. Inosine + Orthophosphate <=> Hypoxanthine + alpha-D-Ribose 1-phosphate (R01863, EC 2.4.2.1). Catalysed by purine-nucleoside phosphorylase: SAI2T2_1000910, deoD; purine-nucleoside/S-methyl-5'-thioadenosine phosphorylase / adenosine deaminase: SAI2T2_1008450.
Thiamin monophosphate <=> Thiamine. Thiamin monophosphate + H2O <=> Thiamine + Orthophosphate (R02135, EC 3.1.3.1, 3.1.3.100). Catalysed by alkaline phosphatase: phoB; ribosome biogenesis GTPase / thiamine phosphate phosphatase: SAI2T2_1008720.
Thiamine <=> Thiamin diphosphate. ATP + Thiamine <=> AMP + Thiamin diphosphate (R00619, EC 2.7.6.2). Catalysed by thiamine pyrophosphokinase: SAI2T2_1008740.
UDP-N-acetyl-alpha-D-glucosamine <=> UDP-2-acetamido-4-dehydro-2,6-dideoxyglucose. UDP-N-acetyl-alpha-D-glucosamine <=> UDP-2-acetamido-4-dehydro-2,6-dideoxyglucose + H2O (R10266, EC 4.2.1.135). Catalysed by UDP-N-acetylglucosamine 4,6-dehydratase: SAI2T2_1001070.
2-trans,6-trans-Farnesal <=> Farnesoic acid. 2-trans,6-trans-Farnesal + NAD+ + H2O <=> Farnesoic acid + NADH + H+ (R08146, EC 1.2.1.3). Catalysed by aldehyde dehydrogenase (NAD+): SAI2T2_1001200, aldA (SAI2T2_1015640).
L-Threonine <=> 2-Oxobutanoate. L-Threonine <=> 2-Oxobutanoate + Ammonia (R00996, EC 4.3.1.19). Catalysed by threonine dehydratase: SAI2T2_1010400, SAI2T2_1015160.
Pimelate <=> Pimeloyl-CoA. ATP + Pimelate + CoA <=> AMP + Diphosphate + Pimeloyl-CoA (R03209, EC 6.2.1.14). Catalysed by 6-carboxyhexanoate--CoA ligase: bioW (SAI2T2_1017990).
Ammonia <=> L-Glutamine. ATP + L-Glutamate + Ammonia <=> ADP + Orthophosphate + L-Glutamine (R00253, EC 6.3.1.2). Catalysed by glutamine synthetase: glnA (SAI2T2_1009450).
L-Arginine <=> L-Ornithine + Urea. L-Arginine + H2O <=> L-Ornithine + Urea (R00551, EC 3.5.3.1). Catalysed by arginase: arg (SAI2T2_1016000).
L-Tyrosine <=> 3-(4-Hydroxyphenyl)pyruvate. L-Tyrosine + 2-Oxoglutarate <=> 3-(4-Hydroxyphenyl)pyruvate + L-Glutamate (R00734, EC 2.6.1.9). Catalysed by histidinol-phosphate aminotransferase: hisC2, SAI2T2_1020100.
O-Phospho-L-homoserine <=> L-Threonine. O-Phospho-L-homoserine + H2O <=> L-Threonine + Orthophosphate (R01466, EC 4.2.3.1). Catalysed by threonine synthase: thrC (SAI2T2_1009570).
Ascorbate <=> L-Ascorbate 6-phosphate. Protein N(pi)-phospho-L-histidine + Ascorbate <=> Protein histidine + L-Ascorbate 6-phosphate (R07671, EC 2.7.1.194). Catalysed by ascorbate PTS system EIIC component: SAI2T2_1002540.
L-Serine <=> Pyruvate. L-Serine <=> Pyruvate + Ammonia (R00220, EC 4.3.1.17, 4.3.1.19). Catalysed by L-serine dehydratase: SAI2T2_1018860, SAI2T2_1018870; threonine dehydratase: SAI2T2_1010400, SAI2T2_1015160.
3-Aminopropanal <=> beta-Alanine. 3-Aminopropanal + NAD+ + H2O <=> beta-Alanine + NADH + H+ (R00904, EC 1.2.1.3). Catalysed by aldehyde dehydrogenase (NAD+): SAI2T2_1001200, aldA.
8-Amino-7-(carboxyamino)nonanoate <=> Dethiobiotin. 8-Amino-7-(carboxyamino)nonanoate + ATP <=> Dethiobiotin + ADP + Orthophosphate (R12934, EC 6.3.3.3). Catalysed by dethiobiotin synthetase: bioD.
Decaprenol phosphate + UDP-N-acetyl-D-glucosamine <=> GlcNAc-pyrophosphoryldecaprenol. UDP-N-acetyl-D-glucosamine + Decaprenol phosphate <=> UMP + GlcNAc-pyrophosphoryldecaprenol (R12075, EC 2.7.8.35). Catalysed by UDP-GlcNAc:undecaprenyl-phosphate/decaprenyl-phosphate GlcNAc-1-phosphate transferase: llm (SAI2T2_1005830).
1D-myo-Inositol 3-phosphate <=> myo-Inositol. 1D-myo-Inositol 3-phosphate + H2O <=> myo-Inositol + Orthophosphate (R01187, EC 3.1.3.25). Catalysed by myo-inositol-1(or 4)-monophosphatase: SAI2T2_1007900, SAI2T2_1017070.
N4-Acetylaminobutanal <=> 4-Acetamidobutanoate. N4-Acetylaminobutanal + NAD+ + H2O <=> 4-Acetamidobutanoate + NADH + H+ (R05050, EC 1.2.1.3). Catalysed by aldehyde dehydrogenase (NAD+): SAI2T2_1001200, aldA.
Sulfite <=> Hydrogen sulfide. Hydrogen sulfide + 3 NADP+ + 3 H2O <=> Sulfite + 3 NADPH + 3 H+ (R00858, EC 1.8.1.2). Catalysed by sulfite reductase (NADPH) flavoprotein alpha-component: SAI2T2_1019590.
1-Acyl-sn-glycerol 3-phosphate <=> Phosphatidate. Phosphatidate + CoA <=> 1-Acyl-sn-glycerol 3-phosphate + Acyl-CoA (R02241, EC 2.3.1.51). Catalysed by 1-acyl-sn-glycerol-3-phosphate acyltransferase: SAI2T2_1012660.
[Lipoyl-carrier protein E2]-N6-octanoyl-L-lysine <=> Enzyme N6-(dihydrolipoyl)lysine. [Lipoyl-carrier protein E2]-N6-octanoyl-L-lysine + [Fe-S] cluster scaffold protein carrying a [4Fe-4S]2+ cluster + 2 S-Adenosyl-L-methionine + 2 Reduced [2Fe-2S] ferredoxin + 8 H+ <=> Enzyme N6-(dihydrolipoyl)lysine + [Fe-S] cluster scaffold protein + 2 Hydrogen sulfide + 4 Fe2+ + 2 L-Methionine + 2 5'-Deoxyadenosine + 2 Oxidized [2Fe-2S] ferredoxin (R12423, EC 2.8.1.8). Catalysed by lipoyl synthase: lipA.
2,5-Dioxopentanoate <=> 2-Oxoglutarate. 2,5-Dioxopentanoate + NADP+ + H2O <=> 2-Oxoglutarate + NADPH + H+ (R00264, EC 1.2.1.3). Catalysed by aldehyde dehydrogenase (NAD+): SAI2T2_1001200, aldA.
3-Phospho-D-glycerate <=> 3-Phosphonooxypyruvate. 3-Phospho-D-glycerate + NAD+ <=> 3-Phosphonooxypyruvate + NADH + H+ (R01513, EC 1.1.1.95). Catalysed by D-3-phosphoglycerate dehydrogenase / 2-oxoglutarate reductase: serA (SAI2T2_1012630).
Chorismate <=> Prephenate (R01715, EC 5.4.99.5). Catalysed by 3-deoxy-7-phosphoheptulonate synthase / chorismate mutase: SAI2T2_1012760.
Prephenate <=> Phenylpyruvate. Prephenate <=> Phenylpyruvate + H2O + CO2 (R01373, EC 4.2.1.51). Catalysed by prephenate dehydratase: SAI2T2_1014540.
Phenylpyruvate <=> L-Phenylalanine. L-Phenylalanine + 2-Oxoglutarate <=> Phenylpyruvate + L-Glutamate (R00694, EC 2.6.1.9). Catalysed by histidinol-phosphate aminotransferase: hisC2, SAI2T2_1020100.
Prephenate <=> 3-(4-Hydroxyphenyl)pyruvate. Prephenate + NAD+ <=> 3-(4-Hydroxyphenyl)pyruvate + CO2 + NADH + H+ (R01728, EC 1.3.1.12). Catalysed by prephenate dehydrogenase: SAI2T2_1009830.
4-Aminobutanoate <=> Succinate semialdehyde. 4-Aminobutanoate + 2-Oxoglutarate <=> Succinate semialdehyde + L-Glutamate (R01648, EC 2.6.1.19). Catalysed by 4-aminobutyrate aminotransferase: SAI2T2_1019460.
Phosphatidate <=> CDP-diacylglycerol. CTP + Phosphatidate <=> Diphosphate + CDP-diacylglycerol (R01799, EC 2.7.7.41). Catalysed by phosphatidate cytidylyltransferase: cdsA (SAI2T2_1009060).
L-Arogenate <=> L-Phenylalanine. L-Arogenate <=> L-Phenylalanine + H2O + CO2 (R00691, EC 4.2.1.51). Catalysed by prephenate dehydratase: SAI2T2_1014540.
L-Glutamate 5-semialdehyde <=> L-Glutamate. L-Glutamate 5-semialdehyde + NADP+ + H2O <=> L-Glutamate + NADPH + H+ (R13148, EC 1.2.1.88). Catalysed by 1-pyrroline-5-carboxylate dehydrogenase: rocA (SAI2T2_1019020).
Nitrite <=> Ammonia. Ammonia + 3 NADP+ + 2 H2O <=> Nitrite + 3 NADPH + 3 H+ (R00789, EC 1.7.1.4). Catalysed by nitrite reductase [NAD(P)H] large subunit: SAI2T2_1017790.
D-Glucose 1-phosphate <=> D-Glucose 6-phosphate (R08639, EC 5.4.2.2). Catalysed by phosphoglucomutase: SAI2T2_1018560.
Hexadecanoic acid <=> Palmitoyl-CoA. ATP + Hexadecanoic acid + CoA <=> AMP + Palmitoyl-CoA + Diphosphate (R01280, EC 6.2.1.3). Catalysed by long-chain-fatty-acid---CoA ligase: SAI2T2_1001790.
D-Ribose 5-phosphate <=> 5-Phospho-alpha-D-ribose 1-diphosphate. ATP + D-Ribose 5-phosphate <=> AMP + 5-Phospho-alpha-D-ribose 1-diphosphate (R01049, EC 2.7.6.1). Catalysed by ribose-phosphate pyrophosphokinase: prs (SAI2T2_1003710).
D-Ribose 5-phosphate + D-Glyceraldehyde 3-phosphate + L-Glutamine <=> Pyridoxal phosphate. D-Ribose 5-phosphate + D-Glyceraldehyde 3-phosphate + L-Glutamine <=> Pyridoxal phosphate + L-Glutamate + 3 H2O + Orthophosphate (R10089, EC 4.3.3.6). Catalysed by pyridoxal 5'-phosphate synthase pdxS subunit: pdxS (SAI2T2_1003960); pyridoxal 5'-phosphate synthase pdxT subunit: pdxT (SAI2T2_1003970).
2-Oxoadipate <=> Glutaryl-CoA. 2-Oxoadipate + CoA + NAD+ <=> Glutaryl-CoA + CO2 + NADH + H+ (R01933, EC 1.2.1.-). Catalysed by dihydrolipoyl dehydrogenase: pdhD, SAI2T2_1011060; 2-oxoglutarate dehydrogenase E2 component (dihydrolipoamide succinyltransferase): odhB.
Malonyl-[acyl-carrier protein] + Hexadecanoyl-[acp] <=> 3-Oxostearoyl-[acp]. Hexadecanoyl-[acp] + Malonyl-[acyl-carrier protein] <=> 3-Oxostearoyl-[acp] + Acyl-carrier protein + CO2 (R07762, EC 2.3.1.179). Catalysed by 3-oxoacyl-[acyl-carrier-protein] synthase II: SAI2T2_1006920.
3-Oxostearoyl-[acp] <=> (3R)-3-Hydroxyoctadecanoyl-[acyl-carrier protein]. 3-Oxostearoyl-[acp] + NADPH + H+ <=> (3R)-3-Hydroxyoctadecanoyl-[acyl-carrier protein] + NADP+ (R07763, EC 1.1.1.100). Catalysed by 3-oxoacyl-[acyl-carrier protein] reductase: fabG, SAI2T2_1009220.
(2E)-Octadecenoyl-[acp] <=> Octadecanoyl-[acyl-carrier protein]. (2E)-Octadecenoyl-[acp] + NADH + H+ <=> Octadecanoyl-[acyl-carrier protein] + NAD+ (R07765, EC 1.3.1.9). Catalysed by enoyl-[acyl-carrier protein] reductase I: fabI.
Octanoic acid <=> [Lipoyl-carrier protein E2]-N6-octanoyl-L-lysine. ATP + Octanoic acid + Lipoyl-carrier protein E2 <=> [Lipoyl-carrier protein E2]-N6-octanoyl-L-lysine + AMP + Diphosphate (R12429, EC 6.3.1.20). Catalysed by lipoate---protein ligase: SAI2T2_1002520, SAI2T2_1007310.
Retinol <=> Retinal. Retinol + NAD+ <=> Retinal + NADH + H+ (R02124, EC 1.1.1.1). Catalysed by alcohol dehydrogenase, propanol-preferring: SAI2T2_1004690.
3-Oxopropanoate <=> beta-Alanine. beta-Alanine + 2-Oxoglutarate <=> 3-Oxopropanoate + L-Glutamate (R00908, EC 2.6.1.19). Catalysed by 4-aminobutyrate aminotransferase: SAI2T2_1019460.
Propanoyl-CoA <=> Propanoyl phosphate. Propanoyl-CoA + Orthophosphate <=> Propanoyl phosphate + CoA (R00921, EC 2.3.1.8). Catalysed by phosphate acetyltransferase: pta.
Propanoyl-CoA <=> 2-Methylacetoacetyl-CoA. Propanoyl-CoA + Acetyl-CoA <=> CoA + 2-Methylacetoacetyl-CoA (R00927, EC 2.3.1.16). Catalysed by acetyl-CoA acyltransferase: SAI2T2_1001760.
Propanoyl-CoA <=> Enzyme N6-(S-propyldihydrolipoyl)lysine. Propanoyl-CoA + Enzyme N6-(dihydrolipoyl)lysine <=> CoA + Enzyme N6-(S-propyldihydrolipoyl)lysine (R10998, EC 2.3.1.168). Catalysed by 2-oxoisovalerate dehydrogenase E2 component (dihydrolipoyl transacylase): bmfBB.
L-Glutamate <=> L-Glutamine. L-Glutamine + H2O <=> L-Glutamate + Ammonia (R00256, EC 3.5.1.2, 6.3.5.5). Catalysed by carbamoyl-phosphate synthase large subunit: carB; carbamoyl-phosphate synthase small subunit: pyrAA; phosphoribosylformylglycinamidine synthase subunit PurQ / glutaminase: purQ.
2-Oxoglutaramate <=> 2-Oxoglutarate. 2-Oxoglutaramate + H2O <=> 2-Oxoglutarate + Ammonia (R00269, EC 3.5.1.3). Catalysed by omega-amidase: SAI2T2_1014940.
L-Glutamate <=> D-Glutamate (R00260, EC 5.1.1.3). Catalysed by glutamate racemase: murI (SAI2T2_1008210).
2-Oxoglutarate <=> L-Glutamate. 2 L-Glutamate + NADP+ <=> L-Glutamine + 2-Oxoglutarate + NADPH + H+ (R00114, EC 1.4.1.13). Catalysed by glutamate synthase (NADPH) large chain: gltB; glutamate synthase (NADPH) small chain: gltD.
L-Glutamate <=> (S)-1-Pyrroline-5-carboxylate. (S)-1-Pyrroline-5-carboxylate + NAD+ + 2 H2O <=> L-Glutamate + NADH + H+ (R00707, EC 1.2.1.88). Catalysed by 1-pyrroline-5-carboxylate dehydrogenase: rocA.
2-Oxoglutarate <=> L-Glutamate. L-Glutamate + NAD+ + H2O <=> 2-Oxoglutarate + Ammonia + NADH + H+ (R00243, EC 1.4.1.2). Catalysed by glutamate dehydrogenase: gudB (SAI2T2_1006710).
L-erythro-4-Hydroxyglutamate <=> L-1-Pyrroline-3-hydroxy-5-carboxylate. L-1-Pyrroline-3-hydroxy-5-carboxylate + NAD+ + 2 H2O <=> L-erythro-4-Hydroxyglutamate + NADH + H+ (R04444, EC 1.2.1.88). Catalysed by 1-pyrroline-5-carboxylate dehydrogenase: rocA.
L-erythro-4-Hydroxyglutamate <=> L-1-Pyrroline-3-hydroxy-5-carboxylate. L-1-Pyrroline-3-hydroxy-5-carboxylate + NADP+ + 2 H2O <=> L-erythro-4-Hydroxyglutamate + NADPH + H+ (R04445, EC 1.2.1.88). Catalysed by 1-pyrroline-5-carboxylate dehydrogenase: rocA.
L-erythro-4-Hydroxyglutamate <=> L-4-Hydroxyglutamate semialdehyde. L-erythro-4-Hydroxyglutamate + NADH + H+ <=> L-4-Hydroxyglutamate semialdehyde + NAD+ + H2O (R05051, EC 1.2.1.88). Catalysed by 1-pyrroline-5-carboxylate dehydrogenase: rocA.
(4R)-4-Hydroxy-2-oxoglutarate <=> L-erythro-4-Hydroxyglutamate. D-Aspartate + (4R)-4-Hydroxy-2-oxoglutarate <=> Oxaloacetate + L-erythro-4-Hydroxyglutamate (R05053, EC 2.6.1.21). Catalysed by D-alanine transaminase: SAI2T2_1012870.
Pyridoxine <=> Pyridoxine phosphate. ATP + Pyridoxine <=> ADP + Pyridoxine phosphate (R01909, EC 2.7.1.35). Catalysed by pyridoxine kinase: SAI2T2_1004480.
Glycine <=> L-2-Amino-3-oxobutanoic acid. Acetyl-CoA + Glycine <=> CoA + L-2-Amino-3-oxobutanoic acid (R00371, EC 2.3.1.29). Catalysed by glycine C-acetyltransferase: SAI2T2_1004210.
Glycine <=> L-Threonine. L-Threonine <=> Glycine + Acetaldehyde (R00751, EC 4.1.2.48). Catalysed by threonine aldolase: gLY1 (SAI2T2_1009460).
Ammonia <=> Carbamoyl phosphate. ATP + Ammonia + HCO3- <=> ADP + Carbamoyl phosphate + H2O (R00150, EC 2.7.2.2). Catalysed by carbamate kinase: SAI2T2_1008320, arcC2 (SAI2T2_1019700).
Acetate <=> Acetyl adenylate. ATP + Acetate <=> Diphosphate + Acetyl adenylate (R00316, EC 6.2.1.1). Catalysed by acetyl-CoA synthetase: acs, SAI2T2_1019490.
Acetyl adenylate <=> Acetyl-CoA. Acetyl adenylate + CoA <=> AMP + Acetyl-CoA (R00236, EC 6.2.1.1). Catalysed by acetyl-CoA synthetase: acs, SAI2T2_1019490.
Acetaldehyde <=> Acetate. Acetaldehyde + NAD+ + H2O <=> Acetate + NADH + H+ (R00710, EC 1.2.1.3). Catalysed by aldehyde dehydrogenase (NAD+): SAI2T2_1001200, aldA.
(S)-Lactate <=> Lactoyl-CoA. Lactoyl-CoA + Propanoate <=> (S)-Lactate + Propanoyl-CoA (R01449, EC 2.8.3.1). Catalysed by propionate CoA-transferase: SAI2T2_1001800.
(R)-Lactate <=> Methylglyoxal. (R)-Lactate <=> Methylglyoxal + H2O (R09796, EC 4.2.1.130). Catalysed by D-lactate dehydratase / protein deglycase: hchA (SAI2T2_1004220).
Pyruvate <=> Acetyl phosphate. Pyruvate + Orthophosphate + Oxygen <=> Acetyl phosphate + Hydrogen peroxide + CO2 (R00207, EC 1.2.3.3). Catalysed by pyruvate oxidase: SAI2T2_1018920.
Pyruvate <=> Acetyl-CoA. Acetyl-CoA + Formate <=> CoA + Pyruvate (R00212, EC 2.3.1.54). Catalysed by formate C-acetyltransferase: pflB (SAI2T2_1001720).
Pyruvate <=> (S)-Lactate. (S)-Lactate + NAD+ <=> Pyruvate + NADH + H+ (R00703, EC 1.1.1.27). Catalysed by L-lactate dehydrogenase: ldh (SAI2T2_1001840), ldh2 (SAI2T2_1019440).
Pyruvate <=> (R)-Lactate. (R)-Lactate + NAD+ <=> Pyruvate + NADH + H+ (R00704, EC 1.1.1.28). Catalysed by D-lactate dehydrogenase: ddh (SAI2T2_1018800), SAI2T2_1019050.
Pyruvate <=> L-Cysteine. L-Cysteine + H2O <=> Hydrogen sulfide + Pyruvate + Ammonia (R00782, EC 4.4.1.1, 4.4.1.13). Catalysed by cysteine-S-conjugate beta-lyase: SAI2T2_1002760; cystathionine gamma-lyase / homocysteine desulfhydrase: yrhB.
L-Cystine <=> Thiocysteine. L-Cystine + H2O <=> Pyruvate + Ammonia + Thiocysteine (R02408, EC 4.4.1.1, 4.4.1.13). Catalysed by cysteine-S-conjugate beta-lyase: SAI2T2_1002760; cystathionine gamma-lyase / homocysteine desulfhydrase: yrhB.
Pyruvate <=> D-Alanine. D-Alanine + 2-Oxoglutarate <=> Pyruvate + D-Glutamate (R01148, EC 2.6.1.21). Catalysed by D-alanine transaminase: SAI2T2_1012870.
D-Alanine <=> D-Alanyl-D-alanine. ATP + 2 D-Alanine <=> ADP + Orthophosphate + D-Alanyl-D-alanine (R01150, EC 6.3.2.4). Catalysed by D-alanine-D-alanine ligase: ddl (SAI2T2_1015370).
D-Alanine <=> O-D-Alanyl-poly(ribitol phosphate). ATP + D-Alanine + Poly(ribitol phosphate) <=> AMP + Diphosphate + O-D-Alanyl-poly(ribitol phosphate) (R02718, EC 6.1.1.13). Catalysed by D-alanine--poly(phosphoribitol) ligase subunit 1: dltA (SAI2T2_1006560).
Pyruvate <=> D-Alanine. D-Amino acid + Pyruvate <=> 2-Oxo acid + D-Alanine (R01344, EC 2.6.1.21). Catalysed by D-alanine transaminase: SAI2T2_1012870.
L-Cysteine + [Enzyme]-cysteine <=> [Enzyme]-S-sulfanylcysteine. [Enzyme]-cysteine + L-Cysteine <=> [Enzyme]-S-sulfanylcysteine + L-Alanine (R07460, EC 2.8.1.7). Catalysed by cysteine desulfurase: SAI2T2_1011810, SAI2T2_1012560.
Phosphoenolpyruvate <=> Pyruvate. Nucleoside triphosphate + Pyruvate <=> NDP + Phosphoenolpyruvate (R02320, EC 2.7.1.40). Catalysed by pyruvate kinase: pykA.
Glyoxylate <=> Glycolate. Glycolate + NAD+ <=> Glyoxylate + NADH + H+ (R00717, EC 1.1.1.26). Catalysed by glyoxylate reductase: SAI2T2_1006550.
2-Oxoglutarate <=> Succinyl-CoA. 2-Oxoglutarate + CoA + NAD+ <=> Succinyl-CoA + CO2 + NADH + H+ (R08549, EC 1.2.1.105). Catalysed by 2-oxoglutarate dehydrogenase E1 component: sucA; dihydrolipoyl dehydrogenase: pdhD, SAI2T2_1011060; 2-oxoglutarate dehydrogenase E2 component (dihydrolipoamide succinyltransferase): odhB.
D-Glutamate <=> D-Glutamine. D-Glutamine + H2O <=> D-Glutamate + Ammonia (R01579, EC 3.5.1.2). Catalysed by phosphoribosylformylglycinamidine synthase subunit PurQ / glutaminase: purQ.
2-Hydroxy-6-oxoocta-2,4,7-trienoate <=> 3-Vinylcatechol. 3-Vinylcatechol + Oxygen <=> 2-Hydroxy-6-oxoocta-2,4,7-trienoate (R05404, EC 1.13.11.2). Catalysed by catechol 2,3-dioxygenase: SAI2T2_1018780.
(S)-Methylmalonate semialdehyde <=> Methylmalonate. (S)-Methylmalonate semialdehyde + NAD+ + H2O <=> Methylmalonate + NADH + H+ (R03869, EC 1.2.1.3). Catalysed by aldehyde dehydrogenase (NAD+): SAI2T2_1001200, aldA.
2-Methylpropanoyl-CoA <=> [Dihydrolipoyllysine-residue (2-methylpropanoyl)transferase] S-(2-methylpropanoyl)dihydrolipoyllysine. 2-Methylpropanoyl-CoA + Enzyme N6-(dihydrolipoyl)lysine <=> CoA + [Dihydrolipoyllysine-residue (2-methylpropanoyl)transferase] S-(2-methylpropanoyl)dihydrolipoyllysine (R02662, EC 2.3.1.168). Catalysed by 2-oxoisovalerate dehydrogenase E2 component (dihydrolipoyl transacylase): bmfBB.

Name of this pathway: Metabolic pathways - Staphylococcus aureus subsp. aureus ST228/10497 (MRSA)
KEGG pathway sauj01100
